Cardiolipin Biosynthesis CL(22:6(4Z,7Z,10Z,13Z,16Z,19Z)/22:5(7Z,10Z,13Z,16Z,19Z)/20:5(5Z,8Z,11Z,14Z,17Z)/22:5(7Z,10Z,13Z,16Z,19Z)) (SMP0255679)

Organism: Homo sapiens
Category: Metabolite Pathway / Metabolic

Description
Cardiolipin (CL) is an important component of the inner mitochondrial membrane where it constitutes about 20% of the total lipid composition. It is essential for the optimal function of numerous enzymes that are involved in mitochondrial energy metabolism (Wikipedia). Cardiolipin biosynthesis occurs mainly in the mitochondria, but there also exists an alternative synthesis route for CDP-diacylglycerol that takes place in the endoplasmic reticulum. This second route may supplement this pathway. All membrane-localized enzymes are coloured dark green in the image. First, dihydroxyacetone phosphate (or glycerone phosphate) from glycolysis is used by the cytosolic enzyme glycerol-3-phosphate dehydrogenase [NAD(+)] to synthesize sn-glycerol 3-phosphate. Second, the mitochondrial outer membrane enzyme glycerol-3-phosphate acyltransferase esterifies an acyl-group to the sn-1 position of sn-glycerol 3-phosphate to form 1-acyl-sn-glycerol 3-phosphate (lysophosphatidic acid or LPA). Third, the enzyme 1-acyl-sn-glycerol-3-phosphate acyltransferase converts LPA into phosphatidic acid (PA or 1,2-diacyl-sn-glycerol 3-phosphate) by esterifying an acyl-group to the sn-2 position of the glycerol backbone. PA is then transferred to the inner mitochondrial membrane to continue cardiolipin synthesis. Fourth, magnesium-dependent phosphatidate cytidylyltransferase catalyzes the conversion of PA into CDP-diacylglycerol. Fifth, CDP-diacylglycerol--glycerol-3-phosphate 3-phosphatidyltransferase synthesizes phosphatidylglycerophosphate (PGP). Sixth, phosphatidylglycerophosphatase and protein-tyrosine phosphatase dephosphorylates PGP to form phosphatidylglycerol (PG). Last, cardiolipin synthase catalyzes the synthesis of cardiolipin by transferring a phosphatidyl group from a second CDP-diacylglycerol to PG. It requires a divalent metal cation cofactor.

Proteins
Glycerol-3-phosphate dehydrogenase [NAD(+)], cytoplasmic (GPD1, P21695); 1-Acyl-sn-glycerol-3-phosphate acyltransferase epsilon (AGPAT5, Q9NUQ2); Phosphatidate cytidylyltransferase 2 (CDS2, O95674); CDP-diacylglycerol--glycerol-3-phosphate 3-phosphatidyltransferase, mitochondrial (PGS1, Q32NB8); Phosphatidylglycerophosphatase and protein-tyrosine phosphatase 1 (PTPMT1, Q8WUK0); Cardiolipin synthase (CRLS1, Q9UJA2); Glycerol-3-phosphate acyltransferase

Genes in the diagram
GPAM

Metabolites
CDP-DG(22:6(4Z,7Z,10Z,13Z,16Z,19Z)/22:5(7Z,10Z,13Z,16Z,19Z)); Clupanodonoyl-CoA; Coenzyme A; Cytidine monophosphate; Cytidine triphosphate; Dihydroxyacetone phosphate; Docosahexaenoyl-CoA; Glycerol 3-phosphate; Hydrogen Ion; LysoPA(22:6(4Z,7Z,10Z,13Z,16Z,19Z)/0:0); NAD; NADH; PA(22:6(4Z,7Z,10Z,13Z,16Z,19Z)/22:5(7Z,10Z,13Z,16Z,19Z)); PG(16:0/16:0); PGP(22:6(4Z,7Z,10Z,13Z,16Z,19Z)/22:5(7Z,10Z,13Z,16Z,19Z)); Phosphate; Pyrophosphate; Water

Reactions among these elements
1. Dihydroxyacetone phosphate + NADH => Glycerol 3-phosphate + NAD; catalyst: Glycerol-3-phosphate dehydrogenase [NAD(+)], cytoplasmic (GPD1)
2. Docosahexaenoyl-CoA + Glycerol 3-phosphate => Coenzyme A + LysoPA(22:6(4Z,7Z,10Z,13Z,16Z,19Z)/0:0); catalyst: Glycerol-3-phosphate acyltransferase (GPAM)
3. LysoPA(22:6(4Z,7Z,10Z,13Z,16Z,19Z)/0:0) + Clupanodonoyl-CoA => PA(22:6(4Z,7Z,10Z,13Z,16Z,19Z)/22:5(7Z,10Z,13Z,16Z,19Z)) + Coenzyme A; catalyst: 1-Acyl-sn-glycerol-3-phosphate acyltransferase epsilon (AGPAT5)
4. Cytidine triphosphate + PA(22:6(4Z,7Z,10Z,13Z,16Z,19Z)/22:5(7Z,10Z,13Z,16Z,19Z)) => Pyrophosphate + CDP-DG(22:6(4Z,7Z,10Z,13Z,16Z,19Z)/22:5(7Z,10Z,13Z,16Z,19Z)); catalyst: Phosphatidate cytidylyltransferase 2 (CDS2)
5. CDP-DG(22:6(4Z,7Z,10Z,13Z,16Z,19Z)/22:5(7Z,10Z,13Z,16Z,19Z)) + Glycerol 3-phosphate => PGP(22:6(4Z,7Z,10Z,13Z,16Z,19Z)/22:5(7Z,10Z,13Z,16Z,19Z)) + Cytidine monophosphate; catalyst: CDP-diacylglycerol--glycerol-3-phosphate 3-phosphatidyltransferase, mitochondrial (PGS1)

References
PMID 16678169, PMID 21173190, PMID 22409430, PMID 16460752, PMID 24549054, PMID 7772607, PMID 14702039, PMID 17974005